A KEGG organism pathway
Organism: Staphylococcus aureus subsp. aureus Z172 (MRSA/VISA) (Prokaryotes > Bacteria > Bacilli > Staphylococcus)
Genes are placed on KEGG's reference pathway by orthology. The organism may not use every step.

[Reaction sequence 1]
1) alpha-D-Glucose => alpha-D-Glucose 6-phosphate. ATP + alpha-D-Glucose <=> ADP + alpha-D-Glucose 6-phosphate (R01786, EC 2.7.1.2). Catalysed by glucokinase: glkA (SAZ172_1561).
2) alpha-D-Glucose 6-phosphate <=> D-Fructose 6-phosphate (R13199, EC 5.3.1.9). Catalysed by glucose-6-phosphate isomerase: SAZ172_0903.
3) D-Fructose 6-phosphate => D-Fructose 1,6-bisphosphate. ATP + D-Fructose 6-phosphate <=> ADP + D-Fructose 1,6-bisphosphate (R00756, EC 2.7.1.11). Catalysed by 6-phosphofructokinase 1: pfkA (SAZ172_1711).
4) D-Fructose 1,6-bisphosphate <=> Glycerone phosphate + D-Glyceraldehyde 3-phosphate (R01068, EC 4.1.2.13). Catalysed by fructose-bisphosphate aldolase, class I: fda (SAZ172_2724); fructose-bisphosphate aldolase, class II: SAZ172_2229.
5) Glycerone phosphate <=> D-Glyceraldehyde 3-phosphate. D-Glyceraldehyde 3-phosphate <=> Glycerone phosphate (R01015, EC 5.3.1.1). Catalysed by triosephosphate isomerase (TIM): tpiA (SAZ172_0785).
6) D-Glyceraldehyde 3-phosphate <=> 3-Phospho-D-glyceroyl phosphate. D-Glyceraldehyde 3-phosphate + Orthophosphate + NAD+ <=> 3-Phospho-D-glyceroyl phosphate + NADH + H+ (R01061, EC 1.2.1.12, 1.2.1.59). Catalysed by glyceraldehyde 3-phosphate dehydrogenase (phosphorylating): gap1 (SAZ172_0783); glyceraldehyde-3-phosphate dehydrogenase (NAD(P)+) (phosphorylating): gap2 (SAZ172_1698). Alternatively: D-Glyceraldehyde 3-phosphate + Orthophosphate + NADP+ <=> 3-Phospho-D-glyceroyl phosphate + NADPH + H+ (R01063, EC 1.2.1.59). Catalysed by glyceraldehyde-3-phosphate dehydrogenase (NAD(P)+) (phosphorylating): gap2.
7) 3-Phospho-D-glyceroyl phosphate <=> 3-Phospho-D-glycerate. ATP + 3-Phospho-D-glycerate <=> ADP + 3-Phospho-D-glyceroyl phosphate (R01512, EC 2.7.2.3). Catalysed by phosphoglycerate kinase: pgk (SAZ172_0784).
8) 3-Phospho-D-glycerate <=> 2-Phospho-D-glycerate. 2-Phospho-D-glycerate <=> 3-Phospho-D-glycerate (R01518, EC 5.4.2.11, 5.4.2.12). Catalysed by 2,3-bisphosphoglycerate-dependent phosphoglycerate mutase: SAZ172_0378, SAZ172_2520; 2,3-bisphosphoglycerate-independent phosphoglycerate mutase: pgm (SAZ172_0786).
9) 2-Phospho-D-glycerate <=> Phosphoenolpyruvate. 2-Phospho-D-glycerate <=> Phosphoenolpyruvate + H2O (R00658, EC 4.2.1.11). Catalysed by enolase 1/2/3: eno (SAZ172_0787).
10) Phosphoenolpyruvate => Pyruvate. ATP + Pyruvate <=> ADP + Phosphoenolpyruvate (R00200, EC 2.7.1.40). Catalysed by pyruvate kinase: pyk (SAZ172_1710).

[Reaction sequence 2]
1) Oxaloacetate => Phosphoenolpyruvate. ATP + Oxaloacetate <=> ADP + Phosphoenolpyruvate + CO2 (R00341, EC 4.1.1.49). Catalysed by phosphoenolpyruvate carboxykinase (ATP): pckA (SAZ172_1802).
2) Phosphoenolpyruvate <=> 2-Phospho-D-glycerate. Reaction R00658 (eno), as in step 9 of reaction sequence 1.
3) 2-Phospho-D-glycerate <=> 3-Phospho-D-glycerate. Reaction R01518 (SAZ172_0378, SAZ172_2520, pgm), as in step 8 of reaction sequence 1.
4) 3-Phospho-D-glycerate <=> 3-Phospho-D-glyceroyl phosphate. Reaction R01512 (pgk), as in step 7 of reaction sequence 1.
5) 3-Phospho-D-glyceroyl phosphate <=> D-Glyceraldehyde 3-phosphate. Reaction R01061 (gap1, gap2), as in step 6 of reaction sequence 1. Alternatively: Reaction R01063 (gap2), as in step 6 of reaction sequence 1.
6) D-Glyceraldehyde 3-phosphate <=> Glycerone phosphate. Reaction R01015 (tpiA), as in step 5 of reaction sequence 1.
7) Glycerone phosphate + D-Glyceraldehyde 3-phosphate <=> D-Fructose 1,6-bisphosphate. Reaction R01068 (fda, SAZ172_2229), as in step 4 of reaction sequence 1.
8) D-Fructose 1,6-bisphosphate => D-Fructose 6-phosphate. D-Fructose 1,6-bisphosphate + H2O <=> D-Fructose 6-phosphate + Orthophosphate (R00762, EC 3.1.3.11). Catalysed by fructose-1,6-bisphosphatase III: fbp (SAZ172_2614).

[Reaction sequence 3]
1) Pyruvate + Thiamin diphosphate => 2-(alpha-Hydroxyethyl)thiamine diphosphate. Pyruvate + Thiamin diphosphate <=> 2-(alpha-Hydroxyethyl)thiamine diphosphate + CO2 (R00014, EC 1.2.4.1). Catalysed by pyruvate dehydrogenase E1 component subunit alpha: pdhA (SAZ172_1032); pyruvate dehydrogenase E1 component subunit beta: pdhB (SAZ172_1033).
2) 2-(alpha-Hydroxyethyl)thiamine diphosphate + Enzyme N6-(lipoyl)lysine <=> [Dihydrolipoyllysine-residue acetyltransferase] S-acetyldihydrolipoyllysine + Thiamin diphosphate (R03270, EC 1.2.4.1). Catalysed by pyruvate dehydrogenase E1 component subunit alpha: pdhA; pyruvate dehydrogenase E1 component subunit beta: pdhB.
3) [Dihydrolipoyllysine-residue acetyltransferase] S-acetyldihydrolipoyllysine <=> Acetyl-CoA + Enzyme N6-(dihydrolipoyl)lysine. Acetyl-CoA + Enzyme N6-(dihydrolipoyl)lysine <=> CoA + [Dihydrolipoyllysine-residue acetyltransferase] S-acetyldihydrolipoyllysine (R02569, EC 2.3.1.12). Catalysed by pyruvate dehydrogenase E2 component (dihydrolipoyllysine-residue acetyltransferase): pdhC (SAZ172_1034).
* Alternative to steps 1-3: Pyruvate => Acetyl-CoA. Pyruvate + CoA + NAD+ <=> Acetyl-CoA + CO2 + NADH + H+ (R00209, EC 1.2.1.104). Catalysed by pyruvate dehydrogenase E1 component subunit alpha: pdhA; pyruvate dehydrogenase E1 component subunit beta: pdhB; dihydrolipoyl dehydrogenase: pdhD (SAZ172_1035), bfmBC (SAZ172_1533); pyruvate dehydrogenase E2 component (dihydrolipoyllysine-residue acetyltransferase): pdhC. Alternatively: 2 Reduced ferredoxin + Acetyl-CoA + CO2 + 2 H+ <=> 2 Oxidized ferredoxin + Pyruvate + CoA (R01196, EC 1.2.7.11). Catalysed by 2-oxoglutarate/2-oxoacid ferredoxin oxidoreductase subunit alpha: SAZ172_1293; 2-oxoglutarate/2-oxoacid ferredoxin oxidoreductase subunit beta: SAZ172_1294.
4) Enzyme N6-(dihydrolipoyl)lysine <=> Enzyme N6-(lipoyl)lysine. Enzyme N6-(dihydrolipoyl)lysine + NAD+ <=> Enzyme N6-(lipoyl)lysine + NADH + H+ (R07618, EC 1.8.1.4). Catalysed by dihydrolipoyl dehydrogenase: pdhD, bfmBC.

[Further reactions]
* alpha-D-Glucose <=> beta-D-Glucose (R01602, EC 5.1.3.3). Catalysed by aldose 1-epimerase: SAZ172_2441.
* beta-D-Glucose => beta-D-Glucose 6-phosphate. ATP + beta-D-Glucose <=> ADP + beta-D-Glucose 6-phosphate (R01600, EC 2.7.1.2). Catalysed by glucokinase: glkA.
* alpha-D-Glucose 6-phosphate <=> beta-D-Glucose 6-phosphate (R02739, EC 5.3.1.9). Catalysed by glucose-6-phosphate isomerase: SAZ172_0903.
* alpha-D-Glucose 6-phosphate <=> beta-D-Fructose 6-phosphate (R02740, EC 5.3.1.9). Catalysed by glucose-6-phosphate isomerase: SAZ172_0903.
* Acetate => Acetyl-CoA. ATP + Acetate + CoA <=> AMP + Diphosphate + Acetyl-CoA (R00235, EC 6.2.1.1). Catalysed by acetyl-CoA synthetase: acsA (SAZ172_1746), SAZ172_2726.
* Acetaldehyde <=> Acetate. Acetaldehyde + NAD+ + H2O <=> Acetate + NADH + H+ (R00710, EC 1.2.1.3). Catalysed by aldehyde dehydrogenase (NAD+): SAZ172_0177, SAZ172_2226.
* (S)-Lactate <=> Pyruvate. (S)-Lactate + NAD+ <=> Pyruvate + NADH + H+ (R00703, EC 1.1.1.27). Catalysed by L-lactate dehydrogenase: ldh1 (SAZ172_0242), ldh2 (SAZ172_2720).
* Ethanol <=> Acetaldehyde. Ethanol + NAD+ <=> Acetaldehyde + NADH + H+ (R00754, EC 1.1.1.1). Catalysed by acetaldehyde dehydrogenase / alcohol dehydrogenase: adhE (SAZ172_0158); alcohol dehydrogenase, propanol-preferring: adhA (SAZ172_0619).
* D-Glucose 1-phosphate <=> alpha-D-Glucose 6-phosphate (R00959, EC 5.4.2.2). Catalysed by phosphoglucomutase: SAZ172_2588.
* D-Glucose => alpha-D-Glucose 6-phosphate. Protein N(pi)-phospho-L-histidine + D-Glucose <=> Protein histidine + alpha-D-Glucose 6-phosphate (R02738, EC 2.7.1.199). Catalysed by sugar PTS system EIIA component: SAZ172_1435; maltose/glucose PTS system EIICB component: SAZ172_0244; glucose PTS system EIICBA or EIICB component: glcA (SAZ172_0199), glcB (SAZ172_2635).
* Salicin => Salicin 6-phosphate. Protein N(pi)-phospho-L-histidine + Salicin <=> Protein histidine + Salicin 6-phosphate (R04394, EC 2.7.1.-). Catalysed by sugar PTS system EIIA component: SAZ172_1435.
* Salicin 6-phosphate => beta-D-Glucose 6-phosphate. Salicin 6-phosphate + H2O <=> Salicyl alcohol + beta-D-Glucose 6-phosphate (R05134, EC 3.2.1.86). Catalysed by 6-phospho-beta-glucosidase: bglA (SAZ172_0270).
* Arbutin => Arbutin 6-phosphate. Protein N(pi)-phospho-L-histidine + Arbutin <=> Protein histidine + Arbutin 6-phosphate (R05132, EC 2.7.1.-). Catalysed by sugar PTS system EIIA component: SAZ172_1435.
* Arbutin 6-phosphate => beta-D-Glucose 6-phosphate. Arbutin 6-phosphate + H2O <=> Hydroquinone + beta-D-Glucose 6-phosphate (R05133, EC 3.2.1.86). Catalysed by 6-phospho-beta-glucosidase: bglA.

[Compounds on the reference map, across all species]
Pyruvate; Acetyl-CoA; D-Glucose; Acetate; Oxaloacetate; Thiamin diphosphate; Phosphoenolpyruvate; Acetaldehyde; D-Fructose 6-phosphate; D-Glucose 1-phosphate; Glycerone phosphate; D-Glyceraldehyde 3-phosphate; (S)-Lactate; 3-Phospho-D-glycerate; beta-D-Glucose; 3-Phospho-D-glyceroyl phosphate; alpha-D-Glucose; D-Fructose 1,6-bisphosphate; Ethanol; 2-Phospho-D-glycerate; alpha-D-Glucose 6-phosphate; 2,3-Bisphospho-D-glycerate; beta-D-Glucose 6-phosphate; Salicin; 2-(alpha-Hydroxyethyl)thiamine diphosphate; Arbutin; Arbutin 6-phosphate; Salicin 6-phosphate; Enzyme N6-(lipoyl)lysine; Enzyme N6-(dihydrolipoyl)lysine; [Dihydrolipoyllysine-residue acetyltransferase] S-acetyldihydrolipoyllysine

Name of this pathway: Glycolysis / Gluconeogenesis - Staphylococcus aureus subsp. aureus Z172 (MRSA/VISA)
KEGG pathway sauz00010
Class: Metabolism > Carbohydrate metabolism

Glycolysis is the process of converting glucose into pyruvate and generating small amounts of ATP (energy) and NADH (reducing power). It is a central pathway that produces important precursor metabolites: six-carbon compounds of glucose-6P and fructose-6P and three-carbon compounds of glycerone-P, glyceraldehyde-3P, glycerate-3P, phosphoenolpyruvate, and pyruvate. Acetyl-CoA, another important precursor metabolite, is produced by oxidative decarboxylation of pyruvate. When the enzyme genes of this pathway are examined in completely sequenced genomes, the reaction steps of three-carbon compounds from glycerone-P to pyruvate form a conserved core module, which is found in almost all organisms and which sometimes contains operon structures in bacterial genomes. Gluconeogenesis is a synthesis pathway of glucose from noncarbohydrate precursors. It is essentially a reversal of glycolysis with minor variations of alternative paths.

[Modules complete in this genome]
* Glycolysis, core module involving three-carbon compounds (M00002)
* Gluconeogenesis, oxaloacetate => fructose-6P (M00003)
* Glycolysis (Embden-Meyerhof pathway), glucose => pyruvate (M00001)
* Pyruvate oxidation, pyruvate => acetyl-CoA (M00307)

[Related pathways]
* Citrate cycle (TCA cycle); Pentose phosphate pathway; Starch and sucrose metabolism; Pyruvate metabolism; Propanoate metabolism; Carbon fixation by Calvin cycle
